complete metabolite info (LewisLabUCSD/celegans_reconciliation), a genome-scale metabolic model of an organism or community that the file does not name: subsystems with one or two reactions

Maintenance
- ATP [cytosol] + H2O [cytosol] -> ADP [nucleus] + H+ [mitochondrion] + Phosphate [cytosol]. maintenance atp, encoded by NA.

Butanoate metabolism
- FAD [extracellular space] + (S)-2-Hydroxyglutarate [mitochondrion] <-> 2-Oxoglutarate [extracellular space] + FADH2 [extracellular space]. 2-Hydroxyglutarate:(acceptor) 2-oxidoreductase, encoded by Y45G12B.3.
- ATP [cytosol] + CoA [nucleus] + Acetoacetate [cytosol] -> AMP [nucleus] + Diphosphate [cytosol] + Acetoacetyl-CoA [cytosol]. Acetoacetate:CoA ligase (AMP-forming), encoded by sur-5.

Streptomycin biosynthesis
- alpha-D-Glucose 6-phosphate [nucleus] -> 1D-myo-Inositol 3-phosphate [cytosol]. 1D-myo-inositol-3-phosphate lyase (isomerizing), encoded by inos-1.
- H2O + 1D-myo-Inositol 3-phosphate -> Phosphate + myo-Inositol in the cytosol. 1D-myo-Inositol 3-phosphate phosphohydrolase, encoded by ttx-7 or Y6B3B.5.

Fatty acid metabolism (indirect)
- NAD+ [cytosol] + CoA [nucleus] + Hexadecanal [nucleus] <-> H+ [mitochondrion] + NADH [extracellular space] + Palmitoyl-CoA (n-C16:0CoA) [nucleus]. long-chain-fatty-acyl-CoA reductase, encoded by fard-1.

Iron-sulfur cluster biosynthesis
- H2O [extracellular space] + ATP [extracellular space] + 2 L-Cysteine [cytosol] + apo iron-sulfur cluster protein [cytosol] + 2 Fe3+ [cytosol] -> H+ [cytosol] + ADP [extracellular space] + Phosphate [mitochondrion] + 2 L-Alanine [extracellular space] + Iron-sulfur cluster protein [extracellular space]. iron-sulfur cluster biosynthesis, encoded by B0205.6 and Y45F10D.4 and (frh-1 or Y39B6A.3) and dnj-15 and hsp-6.
- Iron-sulfur cluster protein [extracellular space] -> apo iron-sulfur cluster protein [cytosol]. iron-sulfur cluster demand, encoded by NA.

Pyrimidine metabolism (indirect)
- Pyruvate [mitochondrion] + D-3-Amino-isobutanoate [mitochondrion] <-> L-Alanine [extracellular space] + 2-Methyl-3-oxopropanoate [mitochondrion]. (R)-3-Amino-2-methylpropanoate:pyruvate aminotransferase, encoded by T09B4.8.

Metal detoxification
- Reduced glutathione [nucleus] <-> Glycine [mitochondrion] + Phytochelatin [extracellular space]. Glutathione:poly(4-glutamyl-cysteinyl)glycine 4-glutamylcysteinyltransferase, encoded by pcs-1.
- Phytochelatin -> in the extracellular space. phytochelatin demand, encoded by NA.

Phenylalanine metabolism (indirect)
- L-Glutamine [cytosol] + Phenylpyruvate [cytosol] <-> L-Phenylalanine [extracellular space] + alpha-Ketoglutaramate [nucleus]. L-Glutamine:phenylpyruvate aminotransferase, encoded by nkat-1.
- alpha-Ketoglutaramate -> alpha-Ketoglutaramate in the nucleus. 2-oxoglutaramate drain, encoded by ND.

Artificial conversions
- D-Glucose <-> alpha-D-Glucose in the mitochondrion. D-Glucose to alpha D-Glucose, encoded by NA.
- D-Glucose [mitochondrion] <-> beta-D-Glucose [cytosol]. D-Glucose to beta D-Glucose, encoded by NA.

Glycerolipid metabolism (indirect)
- Dihydroxyacetone phosphate [nucleus] + H2O [cytosol] -> Phosphate [cytosol] + Dihydroxyacetone [nucleus]. Glycerone phosphate phosphohydrolase, encoded by Y105C5B.3 or ((F26C11.1 or ZK792.1 or pho-10 or pho-11) or (pho-14 or pho-5 or pho-8) or Y94H6A.7 or F02E9.7) or (C27A2.12 or acp-2 or acp-3 or acp-7 or pho-1 or pho-12 or pho-4 or pho-6 or pho-7 or pho-9).

Isoquinoline alkaloid biosynthesis
- H+ [mitochondrion] + NADH [extracellular space] + O2 [extracellular space] + Tyramine [extracellular space] -> H2O [cytosol] + NAD+ [cytosol] + Dopamine [mitochondrion]. Monophenol,L-dopa:oxygen oxidoreductase, encoded by tyr-1 or tyr-2 or tyr-3 or tyr-4 or tyr-5 or tyr-6.
- O2 [extracellular space] + L-Tyrosine [extracellular space] + Tetrahydrobiopterin [cytosol] -> 3,4-Dihydroxy-L-phenylalanine [cytosol] + Tetrahydrobiopterin-4a-carbinolamine [cytosol]. L-Tyrosine,tetrahydrobiopterin:oxygen oxidoreductase (3-hydroxylating) (4a-Hydroxytetrahydrobiopterin forming), encoded by cat-2.

Ascaroside biosynthesis
- O2 [extracellular space] + Tyramine [extracellular space] + L-Ascorbate [mitochondrion] -> H2O [cytosol] + Octopamine [nucleus] + Dehydroascorbate [cytosol]. tyramine beta-monooxygenase, encoded by tbh-1.
- Octopamine -> Octopamine in the nucleus. octopamine secretion, encoded by TBD.

Tyrosine metabolism (indirect)
- 2 NADP+ [extracellular space] + L-Tyrosine [extracellular space] + 2 Iodide [mitochondrion] <-> 2 NADPH [cytosol] + 3,5-Diiodo-L-tyrosine [cytosol]. NADP+:L-tyrosine oxidoreductase (iodinating), encoded by sup-18.

Steroid hormone biosynthesis
- H+ [mitochondrion] + NADPH [cytosol] + Testosterone [mitochondrion] -> NADP+ [extracellular space] + 5alpha-Dihydrotestosterone [cytosol]. dihydrotestosterone:NADP+ delta4-oxidoreductase, encoded by B0024.13 or F42F12.3.
- UDP-D-glucuronate [cytosol] + Androsterone [nucleus] -> UDP [cytosol] + androsterone glucuronide [cytosol]. UDP-glucuronate-androsterone glucuronyltransferase, encoded by C03A7.13 or C55H1.1 or F10D2.12 or F54C1.1 or H10D18.6 or H23N18.4 or K04A8.10 or ugt-1 or ugt-10 or ugt-11 or ugt-12 or ugt-13 or ugt-14 or ugt-15 or ugt-16 or ugt-17 or ugt-18 or ugt-19 or ugt-2 or ugt-20 or ugt-21 or ugt-22 or ugt-23 or ugt-24 or ugt-25 or ugt-26 or ugt-27 or ugt-29 or ugt-3 or ugt-30 or ugt-31 or ugt-32 or ugt-33 or ugt-34 or ugt-35 or ugt-36 or ugt-37 or ugt-38 or ugt-39 or ugt-4 or ugt-40 or ugt-41 or ugt-42 or ugt-43 or ugt-44 or ugt-45 or ugt-46 or ugt-47 or ugt-48 or ugt-49 or ugt-5 or ugt-50 or ugt-51 or ugt-52 or ugt-53 or ugt-54 or ugt-55 or ugt-56 or ugt-58 or ugt-59 or ugt-6 or ugt-60 or ugt-61 or ugt-62 or ugt-63 or ugt-64 or ugt-65 or ugt-7 or ugt-8 or ugt-9.

Selenocompound metabolism (indirect)
- ATP [cytosol] + Adenylylselenate [cytosol] <-> ADP [nucleus] + H+ [mitochondrion] + 3'-Phosphoadenylylselenate [cytosol]. ATP:adenylylsulfate 3'-phosphotransferase, encoded by pps-1.
- NADPH [cytosol] + 3'-Phosphoadenylylselenate [cytosol] <-> H+ [mitochondrion] + NADP+ [extracellular space] + Selenite [cytosol] + Adenosine 3',5'-bisphosphate [cytosol]. 3'-Phosphoadenylylselenate + NADPH = Adenosine 3',5'-bisphosphate + Selenite + NADP+ + H+, encoded by unknown gene.

Melanin biosynthesis
- Eumelanin -> in the cytosol. melanin demand, encoded by NA.

Glycolysis / Gluconeogenesis (indirect)
- D-Fructose 2,6-bisphosphate -> in the nucleus. beta-fructose 2,6-bisphosphate sink, encoded by NA.

Demand reactions
- Rhodoquinone-9 -> in the extracellular space. rhodoquinone demand, encoded by NA.